Pathway: Cell cycle - Caulobacter - Agrobacterium vitis VAR03-1
KEGG pathway avf04112
Organism: Agrobacterium vitis VAR03-1 (Prokaryotes > Bacteria > Alphaproteobacteria > Agrobacterium)
Projected from a reference pathway through KEGG orthologs, so not all of it need apply to this organism.
Only part of this genome's gene assignments is listed here.
Class: Cellular Processes > Cell growth and death

## Interactions and regulation (reference wiring, genes placed by orthology)
  Key: -> activation, -| inhibition, => induced expression, =| repressed expression, --- binding, -+- dissociation, ..> indirect effect, -/- lost interaction, ... state change.
  RvVAR031_13610 [pleC]/RvVAR031_18340 [pleC] -> pleD (phosphorylation)
  RvVAR031_13610 [pleC]/RvVAR031_18340 [pleC] -| celR1 (dephosphorylation)
  RvVAR031_13610 [pleC]/RvVAR031_18340 [pleC] --- RvVAR031_13050 [divJ]
  celR1 -| RvVAR031_19890 [cckA]
  RvVAR031_19890 [cckA] -> RvVAR031_28190 [chpT] (phosphorylation)
  RvVAR031_13050 [divJ] -> celR1; pleD (phosphorylation)
  dnaA => dnaC_2/RvVAR031_23020 [dnaB]
  lon -| ccrM

## Genes
  lon (RvVAR031_16100): Lon protease [K01338; EC 3.4.21.53]
  clpP2 (RvVAR031_16070): ATP-dependent Clp protease proteolytic subunit 2 [K01358; EC 3.4.21.92]
  clpP3 (RvVAR031_26130): ATP-dependent Clp protease proteolytic subunit 3 [K01358; EC 3.4.21.92]
  dnaA (RvVAR031_06900): chromosomal replication initiator protein [K02313]
  dnaC_2 (RvVAR031_14650): replicative DNA helicase [K02314; EC 5.6.2.3]
  RvVAR031_23020: replicative DNA helicase [K02314; EC 5.6.2.3]
  pleD (RvVAR031_16470): PleD family two-component system response regulator [K02488; EC 2.7.7.65]
  murG (RvVAR031_24200): UDP-N-acetylglucosamine--N-acetylmuramyl-(pentapeptide) pyrophosphoryl-undecaprenol N-acetylglucosamine transferase [K02563; EC 2.4.1.227]
  RvVAR031_00380: hypothetical protein [K02651]
  ftsZ (RvVAR031_04750): cell division protein FtsZ [K03531]
  ftsZ2 (RvVAR031_24120): cell division protein FtsZ [K03531]
  clpX (RvVAR031_16080): ATP-dependent Clp protease ATP-binding subunit ClpX [K03544]
  ftsW (RvVAR031_24210): cell division protein FtsW [K03588; EC 2.4.99.28]
  ftsQ (RvVAR031_24140): cell division protein FtsQ [K03589]
  ftsA (RvVAR031_24130): cell division protein FtsA [K03590]
  RvVAR031_13610: histidine kinase [K07716; EC 2.7.13.3]
  RvVAR031_18340: two-component sensor histidine kinase [K07716; EC 2.7.13.3]
  RvVAR031_13050: two-component sensor histidine kinase [K11357; EC 2.7.13.3]
  celR1 (RvVAR031_16460): two-component system, cell cycle response regulator DivK [K11443]
  ccrM (RvVAR031_11490): methyltransferase [K13581; EC 2.1.1.72]
  RvVAR031_19890: histidine kinase [K13587; EC 2.7.13.3]
  RvVAR031_28190: histidine phosphotransferase [K13588]
  RvVAR031_10680: GGDEF domain-containing protein [K13590; EC 2.7.7.65]
  RvVAR031_18520: GGDEF domain-containing protein [K13590; EC 2.7.7.65]
